Xylene degradation in Caldicellulosiruptor bescii (strain ATCC BAA-1888 / DSM 6725 / Z-1320)
Subsystem of Path2Models BMID000000140995, a genome-scale metabolic model of Caldicellulosiruptor bescii (strain ATCC BAA-1888 / DSM 6725 / Z-1320). It holds 1 reaction.
The model assigns no subsystems; reactions are grouped by the KEGG pathway of their KEGG reaction, so a group may be only a fragment of its pathway. Arrows are two-way because the pipeline did not curate directions.

- H(+) + NADH(2-) + acetyl-CoA(4-) ⇌ CoA + acetaldehyde + NAD(+) in the intracellular. acetaldehyde:NAD+ oxidoreductase (CoA-acetylating) (EC 1.2.1.10), no gene assigned.